Path2Models BMID000000142793: Glycosphingolipid biosynthesis - ganglio series
Organism: Propionibacterium acnes C1
2 reactions and 1 gene.
The model assigns no subsystems; reactions are grouped by the KEGG pathway of their KEGG reaction, so a group may be only a fragment of its pathway. Arrows are two-way because the pipeline did not curate directions.

1. (N-Acetylneuraminyl)-galactosylglucosylceramide N-acetylgalactosaminyltransferase, EC 2.4.1.165, 2.4.1.92
   H(+) + UDP + beta-D-GalNAc-(1->4)-[alpha-Neu5Ac-(2->3)]-beta-D-Gal-(1->4)-beta-D-Glc-(1<->1')-Cer <-> UDP-N-acetyl-alpha-D-galactosamine + alpha-N-acetylneuraminyl-(2->3)-alpha-D-galactosyl-(1->4)-beta-D-glucosyl-(1<->1)-ceramide  (intracellular)
   Genes: PAC1_00320

2. N-Acetyl-D-galactosaminyl-(N-acetylneuraminyl)-D-galactosyl-D- glucosylceramide N-acetylhexosaminohydrolase, EC 3.2.1.52
   H2O + beta-D-GalNAc-(1->4)-[alpha-Neu5Ac-(2->3)]-beta-D-Gal-(1->4)-beta-D-Glc-(1<->1')-Cer <-> N-acetyl-D-galactosamine + alpha-N-acetylneuraminyl-(2->3)-alpha-D-galactosyl-(1->4)-beta-D-glucosyl-(1<->1)-ceramide  (intracellular)
   Genes: PAC1_00320